One subsystem of KBase model GCF_000294775.2, a genome-scale metabolic model of Cytobacillus oceanisediminis 2691: 17 reactions and 36 genes.
The model file names no subsystems; reactions are grouped by the subsystem or pathway that their identifiers have in BiGG, VMH, KEGG or MetaCyc, so a group may be only a fragment of its pathway.

- (R)-3-Hydroxybutanoyl-CoA <=> H2O + Crotonyl-CoA in the cytosol. (3R)-3-Hydroxybutanoyl-CoA hydro-lyase (EC 4.2.1.55), encoded by A361_RS14575. KEGG R03027.
- NAD + Glycerate <=> NADH + H+ + Tartronate semialdehyde in the cytosol. (R)-Glycerate:NAD+ oxidoreductase (EC 1.1.1.60), encoded by A361_RS11550 and A361_RS04800 and A361_RS08615. KEGG R01745.
- Hydroxypyruvate <=> Tartronate semialdehyde in the cytosol. hydroxypyruvate aldose-ketose-isomerase (EC 5.3.1.22), encoded by A361_RS11545. KEGG R01394.
- NADP + Glycerate <=> NADPH + H+ + Tartronate semialdehyde in the cytosol. (R)-Glycerate:NADP+ oxidoreductase (EC 1.1.1.60), encoded by A361_RS11550 and A361_RS04800 and A361_RS08615. KEGG R01747.
- Isocitrate <=> Succinate + Glyoxalate in the cytosol. isocitrate glyoxylate-lyase (succinate-forming) (EC 4.1.3.1), encoded by A361_RS01965. KEGG R00479.
- NADP + Glycolate <=> NADPH + Glyoxalate + H+ in the cytosol. Glycolate:NADP+ oxidoreductase (EC 1.1.1.26, 1.1.1.79), encoded by A361_RS23755. KEGG R00465.
- NAD + Glycolate <=> NADH + Glyoxalate + H+ in the cytosol. Glycolate:NAD+ oxidoreductase (EC 1.1.1.26, 1.1.1.29, 1.1.99.14), encoded by A361_RS23755. KEGG R00717.
- H2O + NAD + Glyoxalate <=> NADH + 2 H+ + Oxalate in the cytosol. aldehyde dehydrogenase (glyoxylate, NAD), encoded by A361_RS14275 and A361_RS03030 and A361_RS12890 and A361_RS15240 and A361_RS18675 and A361_RS15210 and A361_RS04795 and A361_RS13550.
- 4-Hydroxy-2-oxoglutarate <=> Pyruvate + Glyoxalate in the cytosol. 4-hydroxy-2-oxoglutarate glyoxylate-lyase (pyruvate-forming) (EC 4.1.3.16, 4.1.3.42), encoded by A361_RS26065. KEGG R00470.
- 2 H2O2 => 2 H2O + O2 in the cytosol. hydrogen-peroxide:hydrogen-peroxide oxidoreductase (EC 1.11.1.21, 1.11.1.6), encoded by A361_RS02305 and A361_RS04965 and A361_RS11350 and A361_RS12185. KEGG R00009.
- NAD + Tartrate <=> NADH + H+ + Oxaloglycolate in the cytosol. tartrate dehydrogenase (EC 1.1.1.93), encoded by A361_RS03035 and A361_RS25070 and A361_RS14555. KEGG R06180.
- NAD + meso-Tartrate <=> NADH + H+ + Oxaloglycolate in the cytosol. meso-Tartaric acid:NAD+ oxidoreductase (EC 1.1.1.93), encoded by A361_RS03035 and A361_RS25070 and A361_RS14555. KEGG R02545.
- H2O + 10-Formyltetrahydrofolate => Formate + H+ + Tetrahydrofolate in the cytosol. 10-Formyltetrahydrofolate amidohydrolase (EC 3.5.1.10), encoded by A361_RS02210 and A361_RS16205. KEGG R00944.
- NAD + Formate => NADH + CO2 in the cytosol. Formate:NAD+ oxidoreductase (EC 1.17.1.9, 1.2.1.2), encoded by A361_RS14155 or A361_RS17910 or (A361_RS17570 and A361_RS27095) or A361_RS17890. KEGG R00519.
- 2 L-Glutamate + 2 Oxidizedferredoxin <=> 2-Oxoglutarate + L-Glutamine + 2 H+ + 2 Reducedferredoxin in the cytosol. L-Glutamate:ferredoxin oxidoreductase (transaminating) (EC 1.4.7.1), encoded by A361_RS05965 and A361_RS11630. KEGG R00021.
- H2O + NAD + Glycolaldehyde => NADH + 2 H+ + Glycolate in the cytosol. glycolaldehyde:NAD+ oxidoreductase (EC 1.2.1.21), no gene assigned. KEGG R01333.
- O2 + Glycolate => H2O2 + Glyoxalate in the cytosol. Glycolate:oxygen 2-oxidoreductase (EC 1.1.3.15), encoded by A361_RS13740 and A361_RS13745 and A361_RS08295 and A361_RS17860. KEGG R00475.

Subsystem: Glyoxylate and dicarboxylate metabolism